Glyoxylate and dicarboxylate metabolism in Apilactobacillus kunkeei
Subsystem of Lactobacillus kunkeei strain LAdo (Tjmoutinho/Lactobacillus), a genome-scale metabolic model of Apilactobacillus kunkeei. It holds 3 reactions and 2 genes.
The model file names no subsystems; reactions are grouped by the subsystem or pathway that their identifiers have in BiGG, VMH, KEGG or MetaCyc, so a group may be only a fragment of its pathway.

reaction | equation | compartment | EC | gene rule | PMID
rxn01280_c: (R)-Glycerate:NAD+ oxidoreductase | NAD + Glycerate <=> NADH + H+ + Tartronate semialdehyde | cytosol | 1.1.1.60 | 148814_._14_._peg_._1005 or 148814_._14_._peg_._1005 | -
rxn01281_c: (R)-Glycerate:NADP+ oxidoreductase | NADP + Glycerate <=> NADPH + H+ + Tartronate semialdehyde | cytosol | 1.1.1.60 | 148814_._14_._peg_._1005 or 148814_._14_._peg_._1005 | -
rxn01014_c: hydroxypyruvate carboxy-lyase (glycolaldehyde-forming) | H+ + Hydroxypyruvate <=> CO2 + Glycolaldehyde | cytosol | 4.1.1.40 | 148814_._14_._peg_._129 | -

Genes: 148814_._14_._peg_._1005, 148814_._14_._peg_._129